AGORA2 Acinetobacter baumannii ANC 4097: Unassigned
Organism: Acinetobacter baumannii ANC 4097
5 reactions and 4 genes.

- ATP + H+ + Propionate -> Propinol adenylate + Diphosphate in the cytosol. Propanoate:CoA ligase (AMP-forming) irreversible, encoded by F912_RS23940.
- Propinol adenylate + CoA <-> AMP + H+ + Propanoyl-CoA in the cytosol. Propinol Adenylate:Coa Ligase (AMP-Forming) Ec:6.2.1.17 Ec:6.2.1.1, encoded by F912_RS23940.
- ATP + D-glycerate -> 3-Phospho-D-glycerate + ADP + H+ in the cytosol. ATP:(R)-Glycerate 3-Phosphotransferase Ec:2.7.1.31, encoded by F912_RS20385.
- Isocitrate + NADP+ <-> oxalatosuccinate(3-) + H+ + NADPH in the cytosol. Isocitrate:NADP+ Oxidoreductase (Decarboxylating) Ec:1.1.1.42, encoded by F912_RS19745 or F912_RS19735.
- oxalatosuccinate(3-) + H+ -> 2-Oxoglutarate + CO2 in the cytosol. Oxalosuccinate:NADP+ Oxidoreductase (Decarboxylating) Ec:1.1.1.42, encoded by F912_RS19745 or F912_RS19735.